Selenoamino acid metabolism in an organism or community that the file does not name
Subsystem of SRR9222294.asm1 (Gibbons-Lab/2021_microbiome_course_data), a genome-scale metabolic model of an organism or community that the file does not name. It holds 4 reactions and 2 genes.
The model file names no subsystems; reactions are grouped by the subsystem or pathway that their identifiers have in BiGG, VMH, KEGG or MetaCyc, so a group may be only a fragment of its pathway.

1. Selenate adenylyltransferase (SELADT), EC 2.7.7.4
   ATP + H+ + Selenate → Adenylylselenate + Diphosphate  (cytosol)

2. Adenylyl-selenate kinase (ADSELK), EC 2.7.1.25
   Adenylylselenate + ATP → 3'-Phosphoadenylylselenate + ADP + H+  (cytosol)

3. O3-Acetyl-L-serine acetate-lyase (adding hydrogen sulfide), cytosol (ACSERL), EC 2.5.1.47
   O-Acetyl-L-serine + Selenide → Acetate + Selenocysteine  (cytosol)
   Genes: k79_73_43

4. Selenocysteine lyase (nadph) (SELCYSLY3)
   NADPH + Selenocysteine → L-Alanine + NADP+ + Selenide  (cytosol)
   Genes: k79_24_27